One subsystem of 1167 (emmaatlls/git_repository_emma), a genome-scale metabolic model of an organism or community that the file does not name: 3 reactions and 3 genes.
The model file names no subsystems; reactions are grouped by the subsystem or pathway that their identifiers have in BiGG, VMH, KEGG or MetaCyc, so a group may be only a fragment of its pathway.

1. FRD5, EC 1.3.99.1
   Fumarate + Menaquinol 6 -> Menaquinone 6 + Succinate  (cytosol)

2. Pyruvate dehydrogenase (dihydrolipoamide dehydrogenase) reversible, EC 1.8.1.4
   Dihydrolipoamide + NAD+ -> H+ + Lipoamide + NADH  (cytosol)
   Genes: BDLOJB_00944 or BDLOJB_03829

3. Oxoglutarate dehydrogenase (lipoamide), EC 1.2.4.2
   2-Oxoglutarate + H+ + Lipoamide <-> CO2 + S Succinyldihydrolipoamide  (cytosol)
   Genes: BDLOJB_02733

Genes: BDLOJB_02733, BDLOJB_00944, BDLOJB_03829

Subsystem: TCA cycle